One subsystem of filtered-Reactions.tbl (DriesClose/Validation-PaRMMoSaHN), a genome-scale metabolic model of an organism or community that the file does not name: 53 reactions and 9 genes.

1. L-Leucine:2-oxoglutarate aminotransferase, EC 2.6.1.42
   2-Oxoglutarate + L-Leucine <-> L-Glutamate + 4MOP  (cytosol)
   Genes: KDHFCO_06155
   KEGG R01090; MetaNetX MNXR96229

2. L-Valine:2-oxoglutarate aminotransferase, EC 2.6.1.42
   2-Oxoglutarate + L-Valine <-> L-Glutamate + 3-Methyl-2-oxobutanoate  (cytosol)
   Genes: KDHFCO_06155
   KEGG R01214; MetaNetX MNXR96230

3. L-Isoleucine:2-oxoglutarate aminotransferase, EC 2.6.1.42
   2-Oxoglutarate + L-Isoleucine <-> L-Glutamate + 3MOP  (cytosol)
   Genes: KDHFCO_06155
   KEGG R02199; MetaNetX MNXR96228

4. (S)-3-methyl-2-oxopentanoate:NAD+ 2-oxidoreductase (CoA-methylbutanoylating), EC 1.2.1.25
   NAD + CoA + 3MOP -> CO2 + NADH + 2-Methylbutyryl-CoA  (cytosol)
   Genes: KDHFCO_00395 and KDHFCO_00400
   MetaNetX MNXR102174

5. 3-methyl-2-oxobutanoate:NAD+ oxidoreductase (CoA-mehtylpropanoylating), EC 1.2.1.25
   NAD + CoA + 3-Methyl-2-oxobutanoate -> CO2 + NADH + Isobutyryl-CoA  (cytosol)
   Genes: KDHFCO_00395 and KDHFCO_00400
   KEGG R01210; MetaNetX MNXR102173

6. 4-methyl-2-oxopentanoate:NAD+ oxidoreductase (CoA-mehtylpropanoylating), EC 1.2.1.25
   NAD + CoA + 4MOP -> CO2 + NADH + Isovaleryl-CoA  (cytosol)
   Genes: KDHFCO_00395 and KDHFCO_00400
   KEGG R01651; MetaNetX MNXR102172

7. Dodecanoyl-[acyl-carrier protein]:malonyl-CoA C-acyltransferase(decarboxylating, oxoacyl- and enoyl-reducing), EC 1.3.1.9
   H+ + NADH + (2E)-Dodecenoyl-[acp] -> NAD + Dodecanoyl-ACP  (cytosol)
   Genes: KDHFCO_02875 or KDHFCO_09475
   KEGG R04724; MetaNetX MNXR109080

8. dodecanoyl-[acyl-carrier-protein]:malonyl-[acyl-carrier-protein] C-acyltransferase (decarboxylating), EC 2.3.1.180
   H+ + Dodecanoyl-ACP + Malonyl-acyl-carrierprotein- -> CO2 + 3-oxotetradecanoyl-acp + ACP  (cytosol)
   Genes: KDHFCO_09245 or KDHFCO_09265 or KDHFCO_09475
   KEGG R04726; MetaNetX MNXR109082

9. (3R)-3-Hydroxybutanoyl-[acyl-carrier-protein] hydro-lyase, EC 4.2.1.59, 4.2.1.58, 4.2.1.60, 4.2.1.61
   (R)-3-Hydroxybutanoyl-[acyl-carrier protein] -> H2O + But-2-enoyl-[acyl-carrier protein]  (cytosol)
   Genes: KDHFCO_02870 or KDHFCO_09235
   KEGG R04428; MetaNetX MNXR94886

10. Butyryl-[acyl-carrier protein]:malonyl-CoA C-acyltransferase(decarboxylating, oxoacyl- and enoyl-reducing), EC 1.3.1.9
   H+ + NADH + But-2-enoyl-[acyl-carrier protein] -> NAD + Butyryl-ACP  (cytosol)
   Genes: KDHFCO_02875 or KDHFCO_09475
   KEGG R04429; MetaNetX MNXR108883

11. butyryl-[acyl-carrier protein]:malonyl-[acyl-carrier-protein] C-acyltransferase (decarboxylating), EC 2.3.1.180
   H+ + Butyryl-ACP + Malonyl-acyl-carrierprotein- -> CO2 + 3-Oxohexanoyl-[acp] + ACP  (cytosol)
   Genes: KDHFCO_09245 or KDHFCO_09265 or KDHFCO_09475
   KEGG R04952; MetaNetX MNXR109245

12. Butyryl-[acyl-carrier protein]:malonyl-CoA C-acyltransferase(decarboxylating, oxoacyl- and enoyl-reducing and thioester-hydrolysing), EC 1.3.1.39, 1.3.1.10
   H+ + NADPH + But-2-enoyl-[acyl-carrier protein] -> NADP + Butyryl-ACP  (cytosol)
   Genes: KDHFCO_02875
   KEGG R04430; MetaNetX MNXR108884

13. 3-hydroxyacyl-[acyl-carrier-protein] dehydratase (n-C4:0), EC 4.2.1.59, 4.2.1.58, 4.2.1.60, 4.2.1.61
   (R)-3-Hydroxyacyl-[acyl-carrier protein] <-> H2O + But-2-enoyl-[acyl-carrier protein]  (cytosol)
   Genes: KDHFCO_02870 or KDHFCO_09235

14. (3R)-3-Hydroxybutanoyl-[acyl-carrier-protein] hydro-lyase, EC 4.2.1.59, 4.2.1.58, 4.2.1.60, 4.2.1.61
   D-3-Hydroxyhexanoyl-[acp] <-> H2O + (2E)-Hexenoyl-[acp]  (cytosol)
   Genes: KDHFCO_02870 or KDHFCO_09235 or KDHFCO_09475
   KEGG R04954; MetaNetX MNXR94887

15. Hexanoyl-[acyl-carrier protein]:malonyl-CoA C-acyltransferase(decarboxylating, oxoacyl- and enoyl-reducing), EC 1.3.1.9
   H+ + NADH + (2E)-Hexenoyl-[acp] -> NAD + Hexanoyl-ACP  (cytosol)
   Genes: KDHFCO_02875 or KDHFCO_09475
   KEGG R04955; MetaNetX MNXR109246

16. hexanoyl-[acyl-carrier protein]:malonyl-[acyl-carrier-protein] C-acyltransferase (decarboxylating), EC 2.3.1.180
   H+ + Hexanoyl-ACP + Malonyl-acyl-carrierprotein- -> CO2 + 3-oxooctanoyl-acp + ACP  (cytosol)
   Genes: KDHFCO_09245 or KDHFCO_09265 or KDHFCO_09475
   KEGG R04957; MetaNetX MNXR109248

17. Hexanoyl-[acyl-carrier protein]:oxoacyl- and enoyl-reducing and thioester-hydrolysing), EC 1.3.1.10, 1.3.1.104, 1.3.1.39
   H+ + NADPH + (2E)-Hexenoyl-[acp] -> NADP + Hexanoyl-ACP  (cytosol)
   Genes: KDHFCO_02875 or KDHFCO_09475
   KEGG R04956; MetaNetX MNXR109247

18. (3R)-3-Hydroxypalmitoyl-[acyl-carrier-protein] hydro-lyase, EC 4.2.1.59, 4.2.1.58, 4.2.1.60, 4.2.1.61
   R-3-hydroxypalmitoyl-acyl-carrierprotein- <-> H2O + (2E)-Hexadecenoyl-[acp]  (cytosol)
   Genes: KDHFCO_02870 or KDHFCO_09235 or KDHFCO_09475
   KEGG R04544; MetaNetX MNXR94881

19. Hexadecanoyl-[acyl-carrier protein]:malonyl-CoA C-acyltransferase(decarboxylating, oxoacyl- and enoyl-reducing), EC 1.3.1.9
   H+ + NADH + (2E)-Hexadecenoyl-[acp] -> NAD + hexadecanoyl-acp  (cytosol)
   Genes: KDHFCO_02875 or KDHFCO_09475
   KEGG R04969; MetaNetX MNXR109258

20. Hexadecanoyl-[acyl-carrier protein:malonyl-CoA C-acyltransferase(decarboxylating, oxoacyl- and enoyl-reducing and thioester-hydrolysing), EC 1.3.1.39, 1.3.1.10
   H+ + NADPH + (2E)-Hexadecenoyl-[acp] -> NADP + hexadecanoyl-acp  (cytosol)
   Genes: KDHFCO_02875 or KDHFCO_09475
   KEGG R04970; MetaNetX MNXR109259

21. trans hexadecenoyl-[acp] reductase, EC 1.3.1.9
   H+ + NADH + (2E)-Hexadecenoyl-[acp] -> NAD + Palmitoyl-ACP  (cytosol)
   Genes: KDHFCO_02875

22. trans hexadecenoyl-[acp] reductase (NADPH, B-specific), EC 1.3.1.10, 1.3.1.104, 1.3.1.39
   H+ + NADPH + (2E)-Hexadecenoyl-[acp] <-> NADP + Palmitoyl-ACP  (cytosol)
   Genes: KDHFCO_02875

23. (3R)-3-Hydroxybutanoyl-[acyl-carrier-protein] hydro-lyase, EC 4.2.1.59, 4.2.1.58, 4.2.1.60, 4.2.1.61
   (R)-3-Hydroxydecanoyl-[acyl-carrier protein] <-> H2O + (2E)-Decenoyl-[acp]  (cytosol)
   Genes: KDHFCO_02870 or KDHFCO_09235 or KDHFCO_09475
   KEGG R04535; MetaNetX MNXR94876

24. Decanoyl-[acyl-carrier protein]:malonyl-CoA C-acyltransferase(decarboxylating, oxoacyl- and enoyl-reducing), EC 1.3.1.9
   H+ + NADH + (2E)-Decenoyl-[acp] -> NAD + Decanoyl-ACP  (cytosol)
   Genes: KDHFCO_02875 or KDHFCO_09475
   KEGG R04961; MetaNetX MNXR109252

25. Decanoyl-[acyl-carrier protein]:malonyl-[acyl-carrier-protein] C-acyltransferase (decarboxylating), EC 2.3.1.180
   H+ + Decanoyl-ACP + Malonyl-acyl-carrierprotein- -> CO2 + 3-oxododecanoyl-acp + ACP  (cytosol)
   Genes: KDHFCO_09245 or KDHFCO_09265 or KDHFCO_09475
   KEGG R04963; MetaNetX MNXR109254

26. Decanoyl-[acyl-carrier protein]:malonyl-CoA C-acyltransferase(decarboxylating, oxoacyl- and enoyl-reducing and thioester-hydrolysing), EC 1.3.1.39, 1.3.1.10
   H+ + NADPH + (2E)-Decenoyl-[acp] -> NADP + Decanoyl-ACP  (cytosol)
   Genes: KDHFCO_02875 or KDHFCO_09475
   KEGG R04962; MetaNetX MNXR109253

27. (3R)-3-Hydroxybutanoyl-[acyl-carrier-protein] hydro-lyase, EC 4.2.1.59, 4.2.1.58, 4.2.1.60, 4.2.1.61
   (R)-3-Hydroxyoctanoyl-[acyl-carrier protein] -> H2O + (2E)-Octenoyl-[acp]  (cytosol)
   Genes: KDHFCO_02870 or KDHFCO_09235 or KDHFCO_09475
   KEGG R04537; MetaNetX MNXR94888

28. Octanoyl-[acyl-carrier protein]:malonyl-CoA C-acyltransferase(decarboxylating, oxoacyl- and enoyl-reducing), EC 1.3.1.9
   H+ + NADH + (2E)-Octenoyl-[acp] -> NAD + Octanoyl-ACP  (cytosol)
   Genes: KDHFCO_02875 or KDHFCO_09475
   KEGG R04958; MetaNetX MNXR109249

29. Octanoyl-[acyl-carrier protein]:malonyl-[acyl-carrier-protein] C-acyltransferase (decarboxylating), EC 2.3.1.180
   H+ + Octanoyl-ACP + Malonyl-acyl-carrierprotein- -> CO2 + 3-oxodecanoyl-acp + ACP  (cytosol)
   Genes: KDHFCO_09245 or KDHFCO_09265 or KDHFCO_09475
   KEGG R04960; MetaNetX MNXR109251

30. Octanoyl-[acyl-carrier protein]:malonyl-CoA C-acyltransferase(decarboxylating, oxoacyl- and enoyl-reducing and thioester-hydrolysing), EC 1.3.1.10, 1.3.1.104, 1.3.1.39
   H+ + NADPH + (2E)-Octenoyl-[acp] -> NADP + Octanoyl-ACP  (cytosol)
   Genes: KDHFCO_02875 or KDHFCO_09475
   KEGG R04959; MetaNetX MNXR109250

31. (3R)-3-Hydroxypalmitoyl-[acyl-carrier-protein] hydro-lyase, EC 4.2.1.59, 4.2.1.58, 4.2.1.60, 4.2.1.61
   HMA <-> H2O + (2E)-Tetradecenoyl-[acp]  (cytosol)
   Genes: KDHFCO_02870 or KDHFCO_09235 or KDHFCO_09475
   KEGG R04568; MetaNetX MNXR94879

32. Tetradecanoyl-[acyl-carrier protein]:malonyl-CoA C-acyltransferase(decarboxylating, oxoacyl- and enoyl-reducing), EC 1.3.1.9
   H+ + NADH + (2E)-Tetradecenoyl-[acp] -> NAD + Myristoyl-ACP  (cytosol)
   Genes: KDHFCO_02875 or KDHFCO_09475
   KEGG R04966; MetaNetX MNXR109255

33. Tetradecanoyl-[acyl-carrier protein]:malonyl-[acyl-carrier-protein] C-acyltransferase (decarboxylating), EC 2.3.1.180
   H+ + Myristoyl-ACP + Malonyl-acyl-carrierprotein- -> CO2 + 3-oxohexadecanoyl-acp + ACP  (cytosol)
   Genes: KDHFCO_09245 or KDHFCO_09265 or KDHFCO_09475
   KEGG R04968; MetaNetX MNXR109257

34. Tetradecanoyl-[acyl-carrier protein]:malonyl-CoA C-acyltransferase(decarboxylating, oxoacyl- and enoyl-reducing and thioester-hydrolysing), EC 1.3.1.39, 1.3.1.10
   H+ + NADPH + (2E)-Tetradecenoyl-[acp] -> NADP + Myristoyl-ACP  (cytosol)
   Genes: KDHFCO_02875 or KDHFCO_09475
   KEGG R04967; MetaNetX MNXR109256

35. Acyl-[acyl-carrier-protein]:malonyl-[acyl-carrier-protein] C-acyltransferase (decarboxylating), EC 2.3.1.180
   H+ + Malonyl-acyl-carrierprotein- + Acetyl-ACP -> CO2 + Acetoacetyl-ACP + ACP  (cytosol)
   Genes: KDHFCO_09245 or KDHFCO_09265 or KDHFCO_09475
   KEGG R04355; MetaNetX MNXR100912

36. Dodecanoyl-[acyl-carrier protein]: malonyl-CoA C-acyltransferase(decarboxylating, oxoacyl- and enoyl-reducing and thioester-hydrolysing), EC 1.3.1.10, 1.3.1.104, 1.3.1.39
   H+ + NADPH + (2E)-Dodecenoyl-[acp] -> NADP + Dodecanoyl-ACP  (cytosol)
   Genes: KDHFCO_02875 or KDHFCO_09475
   KEGG R04725; MetaNetX MNXR109081

37. acyl-[acyl-carrier-protein]:NAD+ oxidoreductase, EC 1.3.1.9
   H+ + NADH + trans-2,3-Dehydroacyl-[acyl-carrier protein] -> NAD + Acyl-[acyl-carrier protein]  (cytosol)
   Genes: KDHFCO_02875
   KEGG R01403; MetaNetX MNXR106970

38. Acyl-[acyl-carrier protein]:NADP+ oxidoreductase (A-specific), EC 1.3.1.10, 1.3.1.104, 1.3.1.39
   H+ + NADPH + trans-2,3-Dehydroacyl-[acyl-carrier protein] -> NADP + Acyl-[acyl-carrier protein]  (cytosol)
   Genes: KDHFCO_02875
   KEGG R01404; MetaNetX MNXR106971

39. (3R)-3-Hydroxypalmitoyl-[acyl-carrier protein] hydro-lyase, EC 4.2.1.59, 4.2.1.58, 4.2.1.60, 4.2.1.61
   R-3-hydroxypalmitoyl-acyl-carrierprotein- <-> H2O + 2-Hexadecenoyl-[acyl-carrier protein]  (cytosol)
   Genes: KDHFCO_02870 or KDHFCO_09235

40. rxn07579, EC 1.3.1.9
   H+ + NADH + (2E)-Octadecenoyl-[acp] -> NAD + Stearoyl-[acyl-carrier protein]  (cytosol)
   Genes: KDHFCO_02875
   KEGG R07765; MetaNetX MNXR111353

41. 3-hydroxyacyl-[acyl-carrier-protein] dehydratase (n-C12:1), EC 4.2.1.59, 4.2.1.58, 4.2.1.60, 4.2.1.61
   (R)-3-hydroxy-cis-dodec-5-enoyl-[acyl-carrier protein] -> H2O + trans-3-cis-5-dodecenoyl-[acyl-carrier protein]  (cytosol)
   Genes: KDHFCO_02870 or KDHFCO_09235

42. enoyl-[acyl-carrier-protein] reductase (NADH) (n-C12:1), EC 1.3.1.9
   H+ + NADH + trans-3-cis-5-dodecenoyl-[acyl-carrier protein] <-> NAD + cis-dodec-5-enoyl-[acyl-carrier protein]  (cytosol)
   Genes: KDHFCO_02875

43. enoyl-[acyl-carrier-protein] reductase (NADPH) (n-C12:1), EC 1.3.1.39, 1.3.1.10
   H+ + NADPH + trans-3-cis-5-dodecenoyl-[acyl-carrier protein] <-> NADP + cis-dodec-5-enoyl-[acyl-carrier protein]  (cytosol)
   Genes: KDHFCO_02875

44. 3-hydroxyacyl-[acyl-carrier-protein] dehydratase (n-C14:1), EC 4.2.1.59, 4.2.1.58, 4.2.1.60, 4.2.1.61
   (R)-3-hydroxy-cis-myristol-7-eoyl-[acyl-carrier protein] -> H2O + trans-3-cis-7-myristoleoyl-[acyl-carrier protein]  (cytosol)
   Genes: KDHFCO_02870 or KDHFCO_09235

45. enoyl-[acyl-carrier-protein] reductase (NADH) (n-C14:1), EC 1.3.1.9
   H+ + NADH + trans-3-cis-7-myristoleoyl-[acyl-carrier protein] <-> NAD + Tetradecenoyl-ACP  (cytosol)
   Genes: KDHFCO_02875

46. enoyl-[acyl-carrier-protein] reductase (NADPH) (n-C14:1), EC 1.3.1.39, 1.3.1.10
   H+ + NADPH + trans-3-cis-7-myristoleoyl-[acyl-carrier protein] <-> NADP + Tetradecenoyl-ACP  (cytosol)
   Genes: KDHFCO_02875

47. 3-hydroxyacyl-[acyl-carrier-protein] dehydratase (n-C16:1), EC 4.2.1.59, 4.2.1.58, 4.2.1.60, 4.2.1.61
   (R)-3-hydroxy-cis-palm-9-eoyl-[acyl-carrier protein] -> H2O + trans-3-cis-9-palmitoleoyl-[acyl-carrier protein]  (cytosol)
   Genes: KDHFCO_02870 or KDHFCO_09235

48. enoyl-[acyl-carrier-protein] reductase (NADH) (n-C16:1), EC 1.3.1.9
   H+ + NADH + trans-3-cis-9-palmitoleoyl-[acyl-carrier protein] <-> NAD + Hexadecenoyl-ACP  (cytosol)
   Genes: KDHFCO_02875

49. enoyl-[acyl-carrier-protein] reductase (NADPH) (n-C16:1), EC 1.3.1.39, 1.3.1.10
   H+ + NADPH + trans-3-cis-9-palmitoleoyl-[acyl-carrier protein] <-> NADP + Hexadecenoyl-ACP  (cytosol)
   Genes: KDHFCO_02875

50. 3-hydroxyacyl-[acyl-carrier-protein] dehydratase (n-C18:0), EC 4.2.1.59, 4.2.1.58, 4.2.1.60, 4.2.1.61
   R-3-Hydroxyoctadecanoyl-acyl-carrierprotein- -> H2O + trans-octadec-2-enoyl-[acyl-carrier protein]  (cytosol)
   Genes: KDHFCO_02870 or KDHFCO_09235
   KEGG R07764; MetaNetX MNXR94883

51. 3-hydroxyacyl-[acyl-carrier-protein] dehydratase (n-C18:1), EC 4.2.1.59, 4.2.1.58, 4.2.1.60, 4.2.1.61
   (R)-3-hydroxy-cis-vacc-11-enoyl-[acyl-carrier protein] -> H2O + trans-3-cis-11-vacceoyl-[acyl-carrier protein]  (cytosol)
   Genes: KDHFCO_02870 or KDHFCO_09235

52. enoyl-[acyl-carrier-protein] reductase (NADH) (n-C18:1), EC 1.3.1.9
   H+ + NADH + trans-3-cis-11-vacceoyl-[acyl-carrier protein] <-> NAD + Octadecenoyl-ACP  (cytosol)
   Genes: KDHFCO_02875

53. enoyl-[acyl-carrier-protein] reductase (NADPH) (n-C18:1), EC 1.3.1.39, 1.3.1.10
   H+ + NADPH + trans-3-cis-11-vacceoyl-[acyl-carrier protein] <-> NADP + Octadecenoyl-ACP  (cytosol)
   Genes: KDHFCO_02875

Subsystem: even iso-branched-chain fatty acid biosynthesis